Other in Saccharomyces cerevisiae
Subsystem of Lahtvee2016 - Automatically generated model for S. cerevisiae - etoh20_1 (BioModels MODEL1511100000), a genome-scale metabolic model of Saccharomyces cerevisiae. It holds 5 reactions.

1. Aldose (GRE3_OLD)
   NADPH + D-xylose → NADP(+) + xylitol  (cytosol)

2. glutathione oxidoreductase (GRX3_OLD)
   oxidized glutathione + NADPH → 2 reduced glutathione + NADP(+)  (cytosol)

3. Model specific reaction, hydrolysis of acyl-CoA (rasmus6_OLD)
   H2O + acyl CoAs → CoA + acyl acids  (cytosol)

4. Model-specific reaction, used to group lipid formation for biomass production (carbon limited) (CLIPIDS_OLD)
   1.5e-05 zymosterol + 0.000125 ergosta-5,7,22,24(28)-tetraen-3beta-ol + 0.005603 ergosterol + 9.6e-05 episterol + 0.000114 fecosterol + 5.6e-05 4,4-dimethylzymosterol + 3.2e-05 lanosterol + 0.002884 phosphatidylcholines + 0.001531 1-phosphatidyl-1D-myo-inositols + 0.000812 ergosterol-ester + 0.000781 triglycerides + 0.000697 phosphatidylethanolamines + 0.000373 phosphatidylserine + 0.000206 acyl acids + 6.6e-05 inositol-mannose-P-inositol-P-D-ceramide + 0.000351 inositol-mannose-P-inositol-P-P-ceramide → lipids  (cytosol)

5. Biomass production, carbon limited (CBIOMASS_OLD)
   0.003587 dAMP + 0.002432 dGMP + 0.051 AMP + 0.051 GMP + 0.003587 dTMP + 59.276 ATP + 0.028 L-tryptophan + 0.023371 alpha,alpha-trehalose + 0.32518 glycine + 0.35734 L-alanine + 0.04288 L-cysteine + 0.25371 L-serine + 0.17152 L-aspartate + 0.17152 L-asparagine + 0.19653 L-threonine + 0.268 L-glutamine + 0.25728 L-valine + 0.050027 L-methionine + 0.12864 L-proline + 0.268 L-glutamate + 0.17152 L-isoleucine + 0.25014 L-leucine + 0.23942 L-lysine + 0.13579 L-arginine + 0.075041 L-histidine + 0.11435 L-phenylalanine + 0.096481 L-tyrosine + 0.067 UMP + 0.002432 dCMP + 0.05 CMP + 0.02 sulfate + 1.1358 1,3-beta-D-glucan + 0.51852 glycogen + 0.82099 mannan + lipids → 59.276 ADP + 59.305 phosphate + biomass  (cytosol)